Gut microbiome atlas model msp_0318: Pyrimidine metabolism
Organism: Alistipes indistinctus (metagenomic species pangenome msp_0318)
48 reactions.
The model file names no subsystems; reactions are grouped by the subsystem or pathway that their identifiers have in BiGG, VMH, KEGG or MetaCyc, so a group may be only a fragment of its pathway.

1. Cytidine-5'-monophosphate phosphoribo(deoxyribo)hydrolase, EC 3.2.2.10
   H2O + CMP <-> ribose-5-phosphate + Cytosine  (cytosol)

2. Cytidine-5'-monophosphate phosphohydrolase, EC 3.1.3.5, 3.1.3.5
   H2O + CMP -> Phosphate + H+ + Cytidine  (cytosol)

3. ATP:cytidine 5'-phosphotransferase, EC 2.7.1.48
   ATP + Cytidine -> ADP + CMP  (cytosol)

4. UTP:cytidine 5'-phosphotransferase, EC 2.7.1.48
   UTP + Cytidine -> UDP + CMP  (cytosol)

5. GTP:cytidine 5'-phosphotransferase, EC 2.7.1.48
   GTP + Cytidine -> GDP + CMP  (cytosol)

6. ITP:cytidine 5'-phosphotransferase, EC 2.7.1.48
   ITP + Cytidine -> CMP + IDP  (cytosol)

7. Cytidine aminohydrolase, EC 3.5.4.5
   H2O + H+ + Cytidine -> NH3 + Uridine  (cytosol)

8. ATP:uridine 5'-phosphotransferase, EC 2.7.1.48
   ATP + Uridine -> ADP + UMP  (cytosol)

9. ATP:nucleoside-phosphate phosphotransferase, EC 2.7.4.4, 2.7.4.14, 2.7.4.22, 2.7.4.-
   ATP + UMP <-> ADP + UDP  (cytosol)

10. Uridine 5'-monophosphate phosphohydrolase, EC 3.1.3.5, 3.1.3.5
   H2O + UMP -> Phosphate + H+ + Uridine  (cytosol)

11. UTP:uridine 5'-phosphotransferase, EC 2.7.1.48
   UTP + Uridine -> UDP + UMP  (cytosol)

12. Orotidine-5'-phosphate carboxy-lyase, EC 4.1.1.23
   H+ + Orotidylic acid <-> CO2 + UMP  (cytosol)

13. GTP:uridine 5'-phosphotransferase, EC 2.7.1.48
   GTP + Uridine -> GDP + UMP  (cytosol)

14. ITP:uridine 5'-phosphotransferase, EC 2.7.1.48
   ITP + Uridine -> IDP + UMP  (cytosol)

15. Uridine:orthophosphate ribosyltransferase, EC 2.4.2.2, 2.4.2.3
   Phosphate + H+ + Uridine <-> Uracil + Ribose 1-phosphate  (cytosol)

16. UMP:pyrophosphate phosphoribosyltransferase, EC 2.4.2.9
   Uracil + PRPP -> PPi + UMP  (cytosol)

17. 5,6-Dihydrouracil:NAD+ oxidoreductase, EC 1.3.1.1
   NADH + H+ + Uracil -> NAD + Hydrouracil  (cytosol)

18. deoxyuridine:orthophosphate 2-deoxy-D-ribosyltransferase, EC 2.4.2.1, 2.4.2.4, 2.4.2.23, 2.4.2.2
   Phosphate + H+ + Deoxyuridine <-> Uracil + deoxyribose-1-phosphate  (cytosol)

19. dGTP:uridine 5'-phosphotransferase, EC 2.7.1.48
   dGTP + Uridine -> UMP + dGDP  (cytosol)

20. dUTP:uridine 5'-phosphotransferase, EC 2.7.1.48
   Uridine + dUTP -> UMP + dUDP  (cytosol)

21. ATP:dTMP phosphotransferase, EC 2.7.4.4, 2.7.4.9
   ATP + dUMP <-> ADP + dUDP  (cytosol)

22. dGTP:cytidine 5'-phosphotransferase, EC 2.7.1.48
   dGTP + Cytidine -> CMP + dGDP  (cytosol)

23. dUTP:cytidine 5'-phosphotransferase, EC 2.7.1.48
   dUTP + Cytidine -> CMP + dUDP  (cytosol)

24. ATP:CMP phosphotransferase, EC 2.7.4.14
   ATP + CMP <-> ADP + CDP  (cytosol)

25. Carbon-dioxide:L-glutamine amido-ligase (ADP-forming,, EC 6.3.5.5
   H2O + 2 ATP + L-Glutamine + H2CO3 -> 2 ADP + Phosphate + L-Glutamate + H+ + Carbamoylphosphate  (cytosol)

26. Carbamoyl-phosphate:L-aspartate carbamoyltransferase, EC 2.1.3.2
   L-Aspartate + Carbamoylphosphate -> Phosphate + 2 H+ + N-Carbamoyl-L-aspartate  (cytosol)

27. (S)-Dihydroorotate amidohydrolase, EC 3.5.2.3
   H2O + S-Dihydroorotate <-> H+ + N-Carbamoyl-L-aspartate  (cytosol)

28. N-Carbamoyl-beta-alanine amidohydrolase, EC 3.5.1.6
   H2O + 2 H+ + 3-Ureidopropanoate -> CO2 + NH3 + beta-Alanine  (cytosol)

29. P1,P4-Bis(5'-nucleosyl)-tetraphosphate nucleotidohydrolase, EC 3.6.1.17
   H2O + UppppU -> UTP + UMP  (cytosol)

30. UTP:ammonia ligase(ADP-forming), EC 6.3.4.2
   ATP + NH3 + UTP <-> ADP + Phosphate + CTP + 2 H+  (cytosol)

31. UTP:ammonia ligase(ADP-forming), EC 6.3.4.2
   H2O + ATP + L-Glutamine + UTP -> ADP + Phosphate + L-Glutamate + CTP + 2 H+  (cytosol)

32. Ribonucleotide reductase: UTP, EC 1.17.4.2
   UTP + trdrd -> H2O + dUTP + trdox  (cytosol)

33. dUTP nucleotidohydrolase, EC 3.6.1.19, 3.6.1.23
   H2O + dUTP -> PPi + dUMP  (cytosol)

34. 5'-nucleotidase (dUMP), EC 3.1.3.5, 3.1.3.5
   H2O + dUMP -> Phosphate + H+ + Deoxyuridine  (cytosol)

35. ATP:deoxyuridine 5'-phosphotransferase, EC 2.7.1.21
   ATP + Deoxyuridine -> ADP + dUMP  (cytosol)

36. 5,6-Dihydrothymine:NAD+ oxidoreductase, EC 1.3.1.1
   NADH + H+ + Thymine -> NAD + Dihydrothymine  (cytosol)

37. (S)-Dihydroorotate:oxygen oxidoreductase, EC 1.3.3.1, 1.3.99.11
   O2 + S-Dihydroorotate -> H2O2 + Orotate  (cytosol)

38. Orotidine-5'-phosphate:pyrophosphate phosphoribosyltransferase, EC 2.4.2.10
   PRPP + Orotate -> PPi + Orotidylic acid  (cytosol)

39. ATP:dTMP phosphotransferase, EC 2.7.4.12, 2.7.4.9
   ATP + dTMP <-> ADP + dTDP  (cytosol)

40. Deoxycytidine aminohydrolase, EC 3.5.4.14, 3.5.4.5
   H2O + H+ + Deoxycytidine -> NH3 + Deoxyuridine  (cytosol)

41. 2',3'-Cyclic UMP 3'-nucleotidohydrolase, EC 3.1.4.16
   H2O + 2',3'-Cyclic UMP -> 3'-UMP  (cytosol)

42. Uridine 3'-monophosphate phosphohydrolase, EC 3.1.3.6
   H2O + 3'-UMP -> Phosphate + H+ + Uridine  (cytosol)

43. 2',3'-Cyclic CMP 3'-nucleotidohydrolase, EC 3.1.4.16
   H2O + 2',3'-Cyclic CMP -> 3'-CMP  (cytosol)

44. Cytidine 3'-phosphate phosphohydrolase, EC 3.1.3.6
   H2O + 3'-CMP -> Phosphate + H+ + Cytidine  (cytosol)

45. 3-Ureidoisobutyrate amidohydrolase, EC 3.5.1.6
   H2O + 2 H+ + 3-Ureidoisobutyrate -> CO2 + NH3 + 3-Aminoisobutanoate  (cytosol)

46. TRDR, EC 1.6.4.5, 1.8.1.9
   NADP + trdrd -> NADPH + H+ + trdox  (cytosol)

47. 2'-Deoxyuridine 5'-diphosphate:oxidized-thioredoxin, EC 1.17.4.1
   UDP + trdrd -> H2O + dUDP + trdox  (cytosol)

48. (S)-dihydroorotate:quinone oxidoreductase, EC 1.3.5.2
   S-Dihydroorotate + Chinone -> Orotate + Quinol  (cytosol)